Pathway: beta-Alanine metabolism - Agrococcus sp. Marseille-Q4369
KEGG pathway agro00410
Organism: Agrococcus sp. Marseille-Q4369 (Prokaryotes > Bacteria > Actinomycetota > Agrococcus)
The steps and any description are KEGG's general ones. This genome's genes are matched to them by orthology.
Class: Metabolism > Metabolism of other amino acids

[Reactions]
* Propanoyl-CoA <=> Propenoyl-CoA. Propanoyl-CoA + Oxygen <=> Propenoyl-CoA + Hydrogen peroxide (R12356, EC 1.3.3.6). Catalysed by acyl-CoA oxidase: JSQ78_07615.
* Propenoyl-CoA <=> 3-Hydroxypropionyl-CoA. 3-Hydroxypropionyl-CoA <=> Propenoyl-CoA + H2O (R03045, EC 4.2.1.17). Catalysed by enoyl-CoA hydratase: JSQ78_07810.
* 3-Oxopropanoate => Acetyl-CoA. 3-Oxopropanoate + CoA + NAD+ <=> Acetyl-CoA + CO2 + NADH + H+ (R00705, EC 1.2.1.18, 1.2.1.27). Catalysed by malonate-semialdehyde dehydrogenase (acetylating) / methylmalonate-semialdehyde dehydrogenase: JSQ78_01310, JSQ78_08245.
* 3-Oxopropanoate => Acetyl-CoA. 3-Oxopropanoate + CoA + NADP+ <=> Acetyl-CoA + CO2 + NADPH + H+ (R00706, EC 1.2.1.18). Catalysed by malonate-semialdehyde dehydrogenase (acetylating) / methylmalonate-semialdehyde dehydrogenase: JSQ78_01310, JSQ78_08245.
* beta-Alanine <=> 3-Oxopropanoate. beta-Alanine + 2-Oxoglutarate <=> 3-Oxopropanoate + L-Glutamate (R00908, EC 2.6.1.19, 2.6.1.55). Catalysed by 4-aminobutyrate aminotransferase / (S)-3-amino-2-methylpropionate transaminase / 5-aminovalerate transaminase: JSQ78_04770; taurine---2-oxoglutarate transaminase: JSQ78_05200.
* beta-Alanine => Pantothenate. ATP + (R)-Pantoate + beta-Alanine <=> AMP + Diphosphate + Pantothenate (R02473, EC 6.3.2.1). Catalysed by pantoate--beta-alanine ligase: JSQ78_07485.
* 3-Ureidopropionate <=> beta-Alanine. 3-Ureidopropionate + H2O <=> beta-Alanine + CO2 + Ammonia (R00905, EC 3.5.1.6). Catalysed by beta-ureidopropionase / N-carbamoyl-L-amino-acid hydrolase: JSQ78_08075.
* 3-Aminopropanal => beta-Alanine. 3-Aminopropanal + NAD+ + H2O <=> beta-Alanine + NADH + H+ (R00904, EC 1.2.1.3). Catalysed by aldehyde dehydrogenase (NAD+): JSQ78_00845, JSQ78_04615, JSQ78_08220.
* 4-Aminobutyraldehyde => 4-Aminobutanoate. 4-Aminobutyraldehyde + NAD+ + H2O <=> 4-Aminobutanoate + NADH + H+ (R02549, EC 1.2.1.3). Catalysed by aldehyde dehydrogenase (NAD+): JSQ78_00845, JSQ78_04615, JSQ78_08220.
